One subsystem of AGORA2 Escherichia coli 900105 10e, a genome-scale metabolic model of Escherichia coli 900105 10e, version 2.01: 16 reactions and 31 genes.

1. 3, 4-Dihydroxyphenylethyleneglycol:NAD+ Oxidoreductase, EC 1.1.1.1
   3,4-Dihydroxymandelaldehyde + H+ + NADH <-> 3,4-Dihydroxyphenylethyleneglycol + NAD+  (cytosol)
   Genes: EC900105_RS03730 or EC900105_RS18445 or WP_001345756.1 or EC900105_RS10925 or EC900105_RS24050 or WP_000737339.1 or EC900105_RS10045

2. 3-Hydroxyphenylacetate,NADH:oxygen oxidoreductase (3-hydroxylating), EC 1.14.13.3
   3-Hydroxyphenylacetate + H+ + NADH + O2 -> (3,4-dihydroxyphenyl)acetate + H2O + NAD+  (cytosol)
   Genes: EC900105_RS21510

3. 3,4-dihydroxyphenylacetate 2,3-dioxygenase, EC 1.13.11.15
   (3,4-dihydroxyphenyl)acetate + O2 -> 5-Carboxymethyl-2-hydroxymuconate semialdehyde + H+  (cytosol)
   Genes: (WP_000516990.1 or EC900105_RS21480) or (EC900105_RS21480 or WP_000516990.1)

4. 4 carboxy 2 hydroxymuconate 6 semialdehyde dehydrogenase, EC 1.1.1.312
   5-Carboxymethyl-2-hydroxymuconate semialdehyde + H2O + NAD+ -> 5-Carboxymethyl-2-hydroxymuconate + 2 H+ + NADH  (cytosol)
   Genes: WP_000757512.1 or EC900105_RS21475

5. 5 carboxymethyl 2 hydroxymuconate delta isomerase, EC 5.3.3.10
   5-Carboxymethyl-2-hydroxymuconate <-> 5-Carboxy-2-oxohept-3-enedioate  (cytosol)
   Genes: EC900105_RS21485

6. Arogenate dehydrogenase (NAD+), EC 1.3.1.43
   L-Arogenate + NAD+ <-> CO2 + NADH + L-tyrosine  (cytosol)
   Genes: 869695.4.5277_10_23.peg

7. 2-iminoacetate synthase
   S-Adenosyl-L-methionine + NADPH + L-tyrosine <-> 5-Deoxyadenosine + H+ + Iminoglycine + L-methionine + NADP+ + p-Cresol  (cytosol)
   Genes: 869695.4.1579.peg

8. Tyrosine Transaminase, EC 2.6.1.1, 2.6.1.5, 2.6.1.57, 2.6.1.9
   2-Oxoglutarate + L-tyrosine <-> 3-(4-hydroxyphenyl)pyruvate + L-glutamate  (cytosol)
   Genes: 869695.4.1000_21.peg or 869695.4.1497_16.peg or 869695.4.4225_20.peg or 869695.4.449_21.peg or 869695.4.450_21.peg or 869695.4.816_21.peg or 869695.4.817_21.peg

9. 4-Hydroxyphenylpyruvate:oxygen oxidoreductase (decarboxylating)
   2 3-(4-hydroxyphenyl)pyruvate + O2 -> 2 4-hydroxyphenylacetate + 2 CO2  (cytosol)
   Genes: WP_000815362.1

10. 4-hydroxyphenylacetate,nadh[c]:oxygen oxidoreductase (3-hydroxylating), EC 1.14.13.3
   4-hydroxyphenylacetate + H+ + NADH + O2 -> (3,4-dihydroxyphenyl)acetate + H2O + NAD+  (cytosol)
   Genes: EC900105_RS21510

11. 3-Maleylpyruvate cis-trans-isomerase
   Maleylpyruvate <-> 3-Fumarylpyruvate  (cytosol)
   Genes: WP_000861334.1 or WP_000969393.1

12. 2-oxo-hept-3-ene-1,7-dioate hydratase, EC 4.2.1.-
   2-Oxohept-3-ene-1,7-dioate + H2O -> 2,4-Dihydroxyhept-2-enedioate  (cytosol)
   Genes: WP_000459750.1 or EC900105_RS21490

13. 2,4-dihydroxyhept-2-ene-1,7-dioic acid aldolase, EC 4.1.2.52
   2,4-Dihydroxyhept-2-enedioate -> Pyruvate + Succinic semialdehyde  (cytosol)
   Genes: WP_000431702.1 or EC900105_RS21495

14. prephenate dehydrogenase, EC 1.3.1.12
   NAD+ + Prephenate -> 3-(4-hydroxyphenyl)pyruvate + CO2 + NADH  (cytosol)
   Genes: 869695.4.5277_10_23.peg

15. PrephenateNADP+ oxidoreductase(decarboxylating), EC 1.3.1.13
   NADP+ + Prephenate -> 3-(4-hydroxyphenyl)pyruvate + CO2 + NADPH  (cytosol)
   Genes: EC900105_RS02415

16. Tyramine:Oxygen Oxidoreductase (Deaminating) (Flavin-Containing) (Cytosol), EC 1.4.3.21, 1.4.3.4, 1.4.9.2, 1.4.99.4
   H2O + O2 + Tyramine -> (4-hydroxyphenyl)acetaldehyde + Hydrogen peroxide + Ammonium  (cytosol)
   Genes: EC900105_RS23650

Subsystem: Tyrosine metabolism